A KEGG organism pathway
Organism: Phocoena phocoena (harbor porpoise) (Eukaryotes > Animals > Mammals > Artiodactyla)
Derived from the reference map by orthology, which does not show that the pathway is active here.
Only part of this genome's gene assignments is listed here.

[Reaction sequence 1]
1) Glycine => 5-Aminolevulinate. Succinyl-CoA + Glycine <=> 5-Aminolevulinate + CoA + CO2 (R00830, EC 2.3.1.37). Catalysed by 5-aminolevulinate synthase: ALAS1 (136128899), ALAS2 (136142458).
2) 5-Aminolevulinate => Porphobilinogen. 2 5-Aminolevulinate <=> Porphobilinogen + 2 H2O (R00036, EC 4.2.1.24). Catalysed by porphobilinogen synthase: ALAD (136124135).
3) Porphobilinogen => Hydroxymethylbilane. 4 Porphobilinogen + H2O <=> Hydroxymethylbilane + 4 Ammonia (R00084, EC 2.5.1.61). Catalysed by hydroxymethylbilane synthase: HMBS (136127587).
4) Hydroxymethylbilane => Uroporphyrinogen III. Hydroxymethylbilane <=> Uroporphyrinogen III + H2O (R03165, EC 4.2.1.75). Catalysed by uroporphyrinogen-III synthase: UROS (136136267).
5) Uroporphyrinogen III => Coproporphyrinogen III. Uroporphyrinogen III <=> Coproporphyrinogen III + 4 CO2 (R03197, EC 4.1.1.37). Catalysed by uroporphyrinogen decarboxylase: UROD (136122122).
6) Coproporphyrinogen III => Protoporphyrinogen IX. Coproporphyrinogen III + Oxygen <=> Protoporphyrinogen IX + 2 CO2 + 2 H2O (R03220, EC 1.3.3.3). Catalysed by coproporphyrinogen III oxidase: CPOX (136122400).
7) Protoporphyrinogen IX => Protoporphyrin. Protoporphyrinogen IX + 3 Oxygen <=> Protoporphyrin + 3 Hydrogen peroxide (R03222, EC 1.3.3.4). Catalysed by protoporphyrinogen/coproporphyrinogen III oxidase: PPOX (136125026).
8) Protoporphyrin => Heme. Protoporphyrin + Fe2+ <=> Heme + 2 H+ (R00310, EC 4.98.1.1). Catalysed by protoporphyrin/coproporphyrin ferrochelatase: FECH (136132685).

[Reaction sequence 2 (genes listed for only part of it)]
1) 4-Hydroxybenzoate + all-trans-Polyprenyl diphosphate => 4-Hydroxy-3-polyprenylbenzoate. all-trans-Polyprenyl diphosphate + 4-Hydroxybenzoate <=> 4-Hydroxy-3-polyprenylbenzoate + Diphosphate (R05000, EC 2.5.1.39). Catalysed by 4-hydroxybenzoate polyprenyltransferase: COQ2 (136123625).
2) 4-Hydroxy-3-polyprenylbenzoate => 3,4-Dihydroxy-5-polyprenylbenzoate. 4-Hydroxy-3-polyprenylbenzoate + 2 Reduced [2Fe-2S] ferredoxin + Oxygen + 2 H+ <=> 3,4-Dihydroxy-5-polyprenylbenzoate + 2 Oxidized [2Fe-2S] ferredoxin + H2O (R08770, EC 1.14.15.45). Catalysed by 4-hydroxy-3-polyprenylbenzoate 5-hydroxylase / 2-methoxy-6-polyprenylphenol 4-hydroxylase: COQ6 (136142790).
3) 3,4-Dihydroxy-5-polyprenylbenzoate => 3-Methoxy-4-hydroxy-5-polyprenylbenzoate. 3,4-Dihydroxy-5-polyprenylbenzoate + S-Adenosyl-L-methionine <=> 3-Methoxy-4-hydroxy-5-polyprenylbenzoate + S-Adenosyl-L-homocysteine (R08771, EC 2.1.1.114). Catalysed by polyprenyldihydroxybenzoate methyltransferase / 3-demethylubiquinol 3-O-methyltransferase: COQ3 (136132143).
4) 3-Methoxy-4-hydroxy-5-polyprenylbenzoate => 2-Polyprenyl-6-methoxyphenol. 3-Methoxy-4-hydroxy-5-polyprenylbenzoate <=> 2-Polyprenyl-6-methoxyphenol + CO2 (R08772, EC 4.1.1.130). Catalysed by 4-hydroxy-3-methoxy-5-polyprenylbenzoate decarboxylase: COQ4 (136124675).
5) 2-Polyprenyl-6-methoxyphenol => 2-Methoxy-6-all-trans-polyprenyl-1,4-benzoquinol. 2-Polyprenyl-6-methoxyphenol + 2 Reduced [2Fe-2S] ferredoxin + Oxygen + 2 H+ <=> 2-Methoxy-6-all-trans-polyprenyl-1,4-benzoquinol + 2 Oxidized [2Fe-2S] ferredoxin + H2O (R13426, EC 1.14.15.46). Catalysed by 4-hydroxy-3-polyprenylbenzoate 5-hydroxylase / 2-methoxy-6-polyprenylphenol 4-hydroxylase: COQ6.
6) 2-Methoxy-6-all-trans-polyprenyl-1,4-benzoquinol => 5-Methoxy-2-methyl-3-(all-trans-polyprenyl)benzene-1,4-diol. S-Adenosyl-L-methionine + 2-Methoxy-6-all-trans-polyprenyl-1,4-benzoquinol <=> S-Adenosyl-L-homocysteine + 5-Methoxy-2-methyl-3-(all-trans-polyprenyl)benzene-1,4-diol (R09737, EC 2.1.1.201). Catalysed by 2-methoxy-6-polyprenyl-1,4-benzoquinol methylase: COQ5 (136133060).
7) 5-Methoxy-2-methyl-3-(all-trans-polyprenyl)benzene-1,4-diol => 2-Polyprenyl-3-methyl-6-methoxy-1,4-benzoquinone. Reaction R13456.
8) 2-Polyprenyl-3-methyl-6-methoxy-1,4-benzoquinone => 2-Polyprenyl-3-methyl-5-hydroxy-6-methoxy-1,4-benzoquinone. 2-Polyprenyl-3-methyl-6-methoxy-1,4-benzoquinone + NADH + Oxygen <=> 2-Polyprenyl-3-methyl-5-hydroxy-6-methoxy-1,4-benzoquinone + NAD+ + H2O (R13408, EC 1.14.13.253). Catalysed by 3-demethoxyubiquinone 3-hydroxylase (NADH): COQ7 (136134776).
9) 2-Polyprenyl-3-methyl-5-hydroxy-6-methoxy-1,4-benzoquinone => Ubiquinone. 2-Polyprenyl-3-methyl-5-hydroxy-6-methoxy-1,4-benzoquinone + S-Adenosyl-L-methionine <=> Ubiquinone + S-Adenosyl-L-homocysteine (R08781, EC 2.1.1.64). Catalysed by polyprenyldihydroxybenzoate methyltransferase / 3-demethylubiquinol 3-O-methyltransferase: COQ3.

[Reaction sequence 3]
1) D-Glucose 1-phosphate => UDP-glucose. UTP + D-Glucose 1-phosphate <=> Diphosphate + UDP-glucose (R00289, EC 2.7.7.9). Catalysed by UTP--glucose-1-phosphate uridylyltransferase: UGP2 (136133778).
2) UDP-glucose => UDP-glucuronate. UDP-glucose + H2O + 2 NAD+ <=> UDP-glucuronate + 2 NADH + 2 H+ (R00286, EC 1.1.1.22). Catalysed by UDPglucose 6-dehydrogenase: UGDH (136123611).
3) UDP-glucuronate => beta-D-Glucuronoside. UDP-glucuronate + ROH <=> UDP + beta-D-Glucuronoside (R01383, EC 2.4.1.17). Catalysed by glucuronosyltransferase: 136123163, 136123166, 136123406, 136125829.
4) beta-D-Glucuronoside => D-Glucuronate. H2O + beta-D-Glucuronoside <=> D-Glucuronate + Alcohol (R01478, EC 3.2.1.31). Catalysed by beta-glucuronidase: GUSB (136134466).
5) D-Glucuronate => L-Gulonate. L-Gulonate + NADP+ <=> D-Glucuronate + NADPH + H+ (R01481, EC 1.1.1.2). Catalysed by alcohol dehydrogenase (NADP+): AKR1A1 (136122674).
6) L-Gulonate => L-Gulono-1,4-lactone. L-Gulono-1,4-lactone + H2O <=> L-Gulonate (R02933, EC 3.1.1.17). Catalysed by gluconolactonase: RGN (136142664).
7) L-Gulono-1,4-lactone => Ascorbate. L-Gulono-1,4-lactone + Oxygen <=> L-xylo-Hexulonolactone + Hydrogen peroxide (R03184, EC 1.1.3.8). Catalysed by L-gulonolactone oxidase: 136124550. Then: Ascorbate <=> L-xylo-Hexulonolactone (R00647). Non-enzymatic. Alternatively: L-Gulono-1,4-lactone + Oxygen <=> Ascorbate + Hydrogen peroxide (R10053, EC 1.1.3.8). Catalysed by L-gulonolactone oxidase: 136124550.

[Reaction sequence 4 (genes listed for only part of it)]
1) L-Tryptophan => L-Formylkynurenine. L-Tryptophan + Oxygen <=> L-Formylkynurenine (R00678, EC 1.13.11.11, 1.13.11.52). Catalysed by tryptophan 2,3-dioxygenase: TDO2 (136123622); indoleamine 2,3-dioxygenase: IDO1 (136141681), IDO2 (136141828).
2) L-Formylkynurenine => L-Kynurenine. L-Formylkynurenine + H2O <=> Formate + L-Kynurenine (R01959, EC 3.5.1.9). Catalysed by arylformamidase: AFMID (136138428).
3) L-Kynurenine => 3-Hydroxy-L-kynurenine. Reaction R01960.
4) 3-Hydroxy-L-kynurenine => 3-Hydroxyanthranilate. 3-Hydroxy-L-kynurenine + H2O <=> 3-Hydroxyanthranilate + L-Alanine (R02668, EC 3.7.1.3). Catalysed by kynureninase: KYNU (136125683).
5) 3-Hydroxyanthranilate => 2-Amino-3-carboxymuconate semialdehyde. 3-Hydroxyanthranilate + Oxygen <=> 2-Amino-3-carboxymuconate semialdehyde (R02665, EC 1.13.11.6). Catalysed by 3-hydroxyanthranilate 3,4-dioxygenase: HAAO (136133947).
6) 2-Amino-3-carboxymuconate semialdehyde => Quinolinate. Quinolinate + H2O <=> 2-Amino-3-carboxymuconate semialdehyde (R04293). Non-enzymatic.
7) Quinolinate => Nicotinate D-ribonucleotide. Nicotinate D-ribonucleotide + Diphosphate + CO2 <=> Quinolinate + 5-Phospho-alpha-D-ribose 1-diphosphate (R03348, EC 2.4.2.19). Catalysed by nicotinate-nucleotide pyrophosphorylase (carboxylating): QPRT (136135060).
8) Nicotinate D-ribonucleotide => Deamino-NAD+. ATP + Nicotinate D-ribonucleotide <=> Diphosphate + Deamino-NAD+ (R03005, EC 2.7.7.1, 2.7.7.18). Catalysed by nicotinamide mononucleotide adenylyltransferase: NMNAT3 (136121927), NMNAT2 (136129529), NMNAT1 (136129926).
9) Deamino-NAD+ => NAD+. ATP + Deamino-NAD+ + L-Glutamine + H2O <=> AMP + Diphosphate + NAD+ + L-Glutamate (R00257, EC 6.3.5.1). Catalysed by NAD+ synthase (glutamine-hydrolysing): NADSYN1 (136126529).

[Reaction sequence 5]
1) IMP => N6-(1,2-Dicarboxyethyl)-AMP. GTP + IMP + L-Aspartate <=> GDP + Orthophosphate + N6-(1,2-Dicarboxyethyl)-AMP (R01135, EC 6.3.4.4). Catalysed by adenylosuccinate synthase: ADSS1 (136117994), ADSS2 (136119114).
2) N6-(1,2-Dicarboxyethyl)-AMP => AMP. N6-(1,2-Dicarboxyethyl)-AMP <=> Fumarate + AMP (R01083, EC 4.3.2.2). Catalysed by adenylosuccinate lyase: ADSL (136131603).
3) AMP => ADP. ATP + AMP <=> 2 ADP (R00127, EC 2.7.4.3). Catalysed by adenylate kinase: AK7 (136118757), 136120433, AK5 (136120997), AK2 (136121259), AK4 (136123096), AK1 (136124378), AK8 (136124564); adenylate kinase: AK6 (136120081), 136125044; adenylate/nucleoside-diphosphate kinase: AK9 (136132067). Alternatively: Nucleoside triphosphate + AMP <=> NDP + ADP (R00333, EC 2.7.4.10). Catalysed by nucleoside-triphosphate--adenylate kinase: AK3 (136124356).
4) ADP => ATP. ATP + NDP <=> ADP + Nucleoside triphosphate (R00331, EC 2.7.4.6). Catalysed by nucleoside-diphosphate kinase: NME6 (136129479), NME4 (136134499), NME3 (136134502), 136138153, NME1 (136138154), NME7 (136139026); adenylate/nucleoside-diphosphate kinase: AK9.

[Reaction sequence 6]
1) UMP <=> UDP. ATP + UMP <=> ADP + UDP (R00158, EC 2.7.4.14). Catalysed by UMP-CMP kinase: CMPK1 (136127433).
2) UDP <=> UTP. ATP + UDP <=> ADP + UTP (R00156, EC 2.7.4.6). Catalysed by nucleoside-diphosphate kinase: NME6, NME4, NME3, 136138153, NME1, NME7; adenylate/nucleoside-diphosphate kinase: AK9.
3) UTP => CTP. ATP + UTP + Ammonia <=> ADP + Orthophosphate + CTP (R00571, EC 6.3.4.2). Catalysed by CTP synthase: CTPS1 (136120505), CTPS2 (136142342). Alternatively: ATP + UTP + L-Glutamine + H2O <=> ADP + Orthophosphate + CTP + L-Glutamate (R00573, EC 6.3.4.2). Catalysed by CTP synthase: CTPS1, CTPS2.
4) CTP <=> CDP. ATP + CDP <=> ADP + CTP (R00570, EC 2.7.4.6). Catalysed by nucleoside-diphosphate kinase: NME6, NME4, NME3, 136138153, NME1, NME7; adenylate/nucleoside-diphosphate kinase: AK9.

[Reaction sequence 7]
1) Pantothenate => D-4'-Phosphopantothenate. ATP + Pantothenate <=> ADP + D-4'-Phosphopantothenate (R03018, EC 2.7.1.33). Catalysed by type II pantothenate kinase: PANK3 (136120482), PANK2 (136134607), PANK1 (136136222).
2) D-4'-Phosphopantothenate => (R)-4'-Phosphopantothenoyl-L-cysteine. ATP + D-4'-Phosphopantothenate + L-Cysteine <=> AMP + Diphosphate + (R)-4'-Phosphopantothenoyl-L-cysteine (R04230, EC 6.3.2.51). Catalysed by phosphopantothenate---cysteine ligase (ATP): PPCS (136134639).
3) (R)-4'-Phosphopantothenoyl-L-cysteine => Pantetheine 4'-phosphate. (R)-4'-Phosphopantothenoyl-L-cysteine <=> Pantetheine 4'-phosphate + CO2 (R03269, EC 4.1.1.36). Catalysed by phosphopantothenoylcysteine decarboxylase: PPCDC (136119023).
4) Pantetheine 4'-phosphate => Dephospho-CoA. ATP + Pantetheine 4'-phosphate <=> Diphosphate + Dephospho-CoA (R03035, EC 2.7.7.3). Catalysed by phosphopantetheine adenylyltransferase / dephospho-CoA kinase: COASY (136138238).
5) Dephospho-CoA => CoA. ATP + Dephospho-CoA <=> ADP + CoA (R00130, EC 2.7.1.24). Catalysed by phosphopantetheine adenylyltransferase / dephospho-CoA kinase: COASY.

[Reaction sequence 8]
1) GTP => (8S)-3',8-Cyclo-7,8-dihydroguanosine 5'-triphosphate. GTP + S-Adenosyl-L-methionine + Reduced acceptor <=> (8S)-3',8-Cyclo-7,8-dihydroguanosine 5'-triphosphate + 5'-Deoxyadenosine + L-Methionine + Acceptor (R09394, EC 4.1.99.22). Catalysed by GTP 3',8-cyclase / cyclic pyranopterin monophosphate synthase: MOCS1 (136129197).
2) (8S)-3',8-Cyclo-7,8-dihydroguanosine 5'-triphosphate => Precursor Z. (8S)-3',8-Cyclo-7,8-dihydroguanosine 5'-triphosphate + H2O <=> Precursor Z + Diphosphate (R11372, EC 4.6.1.17). Catalysed by GTP 3',8-cyclase / cyclic pyranopterin monophosphate synthase: MOCS1.
3) Precursor Z => Molybdopterin. Precursor Z + 2 Thiocarboxy-[sulfur-carrier protein] <=> Molybdopterin + 2 Sulfur-carrier protein (R09395, EC 2.8.1.12). Catalysed by molybdopterin synthase catalytic subunit: MOCS2 (136121062).
4) Molybdopterin => Adenylated molybdopterin. ATP + Molybdopterin <=> Diphosphate + Adenylated molybdopterin (R09726, EC 2.7.7.75). Catalysed by gephyrin: GPHN (136119018).
5) Adenylated molybdopterin => Molybdoenzyme molybdenum cofactor. Adenylated molybdopterin + Molybdate <=> Molybdoenzyme molybdenum cofactor + AMP + H2O (R09735, EC 2.10.1.1). Catalysed by gephyrin: GPHN.

[Reaction sequence 9]
1) Tetrahydrofolate => 5,10-Methylenetetrahydrofolate. 5,10-Methylenetetrahydrofolate + Glycine + H2O <=> Tetrahydrofolate + L-Serine (R00945, EC 2.1.2.1). Catalysed by glycine hydroxymethyltransferase: SHMT2 (136130427), SHMT1 (136139243).
2) 5,10-Methylenetetrahydrofolate <=> 5,10-Methenyltetrahydrofolate. 5,10-Methylenetetrahydrofolate + NAD+ <=> 5,10-Methenyltetrahydrofolate + NADH (R01218, EC 1.5.1.15). Catalysed by methylenetetrahydrofolate dehydrogenase(NAD+) / 5,10-methenyltetrahydrofolate cyclohydrolase: MTHFD2L (136123156), MTHFD2 (136133712).
3) 5,10-Methenyltetrahydrofolate <=> 10-Formyltetrahydrofolate. 5,10-Methenyltetrahydrofolate + H2O <=> 10-Formyltetrahydrofolate + H+ (R01655, EC 3.5.4.9). Catalysed by methylenetetrahydrofolate dehydrogenase(NAD+) / 5,10-methenyltetrahydrofolate cyclohydrolase: MTHFD2L, MTHFD2.
4) 10-Formyltetrahydrofolate => Tetrahydrofolate. Tetrahydrofolate + Formate + ATP <=> ADP + Orthophosphate + 10-Formyltetrahydrofolate (R00943, EC 6.3.4.3). Catalysed by monofunctional C1-tetrahydrofolate synthase, mitochondrial: MTHFD1L (136132250).

[Reaction sequence 10]
1) Octanoyl-[acp] => [Glycine cleavage system H]-N6-octanoyl-L-lysine. Octanoyl-[acp] + Glycine cleavage system H <=> [Glycine cleavage system H]-N6-octanoyl-L-lysine + Acyl-carrier protein (R12428, EC 2.3.1.181). Catalysed by lipoyl(octanoyl) transferase 2: LIPT2 (136127500).
2) [Glycine cleavage system H]-N6-octanoyl-L-lysine => Dihydrolipoylprotein. [Glycine cleavage system H]-N6-octanoyl-L-lysine + [Fe-S] cluster scaffold protein carrying a [4Fe-4S]2+ cluster + 2 S-Adenosyl-L-methionine + 2 Reduced [2Fe-2S] ferredoxin + 8 H+ <=> Dihydrolipoylprotein + [Fe-S] cluster scaffold protein + 2 Hydrogen sulfide + 4 Fe2+ + 2 L-Methionine + 2 5'-Deoxyadenosine + 2 Oxidized [2Fe-2S] ferredoxin (R12424, EC 2.8.1.8). Catalysed by lipoyl synthase: LIAS (136123348).
3) Dihydrolipoylprotein => Enzyme N6-(dihydrolipoyl)lysine. Dihydrolipoylprotein + Lipoyl-carrier protein E2 <=> Glycine cleavage system H + Enzyme N6-(dihydrolipoyl)lysine (R12432, EC 2.3.1.204). Catalysed by lipoyltransferase 1: LIPT1 (136134008).

[Reaction sequence 11]
1) L-Glutamate => gamma-L-Glutamyl-L-cysteine. ATP + L-Glutamate + L-Cysteine <=> ADP + Orthophosphate + gamma-L-Glutamyl-L-cysteine (R00894, EC 6.3.2.2). Catalysed by glutamate---cysteine ligase catalytic subunit: GCLC (136129270); glutamate---cysteine ligase regulatory subunit: GCLM (136132537).
2) gamma-L-Glutamyl-L-cysteine => Glutathione. ATP + gamma-L-Glutamyl-L-cysteine + Glycine <=> ADP + Orthophosphate + Glutathione (R00497, EC 6.3.2.3). Catalysed by glutathione synthase: GSS (136134452).

[Reaction sequence 12]
1) L-Glutamine => Carbamoyl phosphate. 2 ATP + L-Glutamine + HCO3- + H2O <=> 2 ADP + Orthophosphate + L-Glutamate + Carbamoyl phosphate (R00575, EC 6.3.5.5). Catalysed by carbamoyl-phosphate synthase / aspartate carbamoyltransferase / dihydroorotase: CAD (136133924).
2) Carbamoyl phosphate => N-Carbamoyl-L-aspartate. Carbamoyl phosphate + L-Aspartate <=> Orthophosphate + N-Carbamoyl-L-aspartate (R01397, EC 2.1.3.2). Catalysed by carbamoyl-phosphate synthase / aspartate carbamoyltransferase / dihydroorotase: CAD.
3) N-Carbamoyl-L-aspartate => (S)-Dihydroorotate. (S)-Dihydroorotate + H2O <=> N-Carbamoyl-L-aspartate (R01993, EC 3.5.2.3). Catalysed by carbamoyl-phosphate synthase / aspartate carbamoyltransferase / dihydroorotase: CAD.
4) (S)-Dihydroorotate => Orotate. (S)-Dihydroorotate + Quinone <=> Orotate + Hydroquinone (R01868, EC 1.3.5.2). Catalysed by dihydroorotate dehydrogenase: DHODH (136140605).
5) Orotate + 5-Phospho-alpha-D-ribose 1-diphosphate => Orotidine 5'-phosphate. Orotidine 5'-phosphate + Diphosphate <=> Orotate + 5-Phospho-alpha-D-ribose 1-diphosphate (R01870, EC 2.4.2.10). Catalysed by uridine monophosphate synthetase: UMPS (136122259).
6) Orotidine 5'-phosphate => UMP. Orotidine 5'-phosphate <=> UMP + CO2 (R00965, EC 4.1.1.23). Catalysed by uridine monophosphate synthetase: UMPS.

[Reaction sequence 13 (genes listed for only part of it)]
1) L-Glutamyl-tRNA(Glu) => (S)-4-Amino-5-oxopentanoate. Reaction R04109.
2) (S)-4-Amino-5-oxopentanoate => 5-Aminolevulinate. Reaction R02272.
3) 5-Aminolevulinate => Porphobilinogen. Reaction R00036 (ALAD), as in step 2 of reaction sequence 1.
4) Porphobilinogen => Hydroxymethylbilane. Reaction R00084 (HMBS), as in step 3 of reaction sequence 1.
5) Hydroxymethylbilane => Uroporphyrinogen III. Reaction R03165 (UROS), as in step 4 of reaction sequence 1.
6) Uroporphyrinogen III => Coproporphyrinogen III. Reaction R03197 (UROD), as in step 5 of reaction sequence 1.
7) Coproporphyrinogen III => Coproporphyrin III. Coproporphyrinogen III + 3 Oxygen <=> Coproporphyrin III + 3 Hydrogen peroxide (R04178, EC 1.3.3.15). Catalysed by protoporphyrinogen/coproporphyrinogen III oxidase: PPOX.
8) Coproporphyrin III => Fe-coproporphyrin III. Fe-coproporphyrin III + 2 H+ <=> Coproporphyrin III + Fe2+ (R11329, EC 4.99.1.9). Catalysed by protoporphyrin/coproporphyrin ferrochelatase: FECH.
9) Fe-coproporphyrin III => Heme. Reaction R11522.

[Reaction sequence 14 (genes listed for only part of it)]
1) L-Aspartate => Iminoaspartate. L-Aspartate + NAD+ <=> Iminoaspartate + NADH + H+ (R07410, EC 1.4.1.21). Catalysed by aspartate dehydrogenase: ASPDH (136141338). Alternatively: L-Aspartate + NADP+ <=> Iminoaspartate + NADPH + H+ (R07407, EC 1.4.1.21). Catalysed by aspartate dehydrogenase: ASPDH.
2) Iminoaspartate => Quinolinate. Reaction R04292.
3) Quinolinate => Nicotinate D-ribonucleotide. Reaction R03348 (QPRT), as in step 7 of reaction sequence 4.
4) Nicotinate D-ribonucleotide => Deamino-NAD+. Reaction R03005 (NMNAT3, NMNAT2, NMNAT1), as in step 8 of reaction sequence 4.
5) Deamino-NAD+ => NAD+. Reaction R00257 (NADSYN1), as in step 9 of reaction sequence 4.

[Reaction sequence 15]
1) Octanoyl-[acp] => [Lipoyl-carrier protein E2]-N6-octanoyl-L-lysine. Octanoyl-[acp] + Lipoyl-carrier protein E2 <=> [Lipoyl-carrier protein E2]-N6-octanoyl-L-lysine + Acyl-carrier protein (R12427, EC 2.3.1.181). Catalysed by lipoyltransferase 1: LIPT1.
2) [Lipoyl-carrier protein E2]-N6-octanoyl-L-lysine => Enzyme N6-(dihydrolipoyl)lysine. [Lipoyl-carrier protein E2]-N6-octanoyl-L-lysine + [Fe-S] cluster scaffold protein carrying a [4Fe-4S]2+ cluster + 2 S-Adenosyl-L-methionine + 2 Reduced [2Fe-2S] ferredoxin + 8 H+ <=> Enzyme N6-(dihydrolipoyl)lysine + [Fe-S] cluster scaffold protein + 2 Hydrogen sulfide + 4 Fe2+ + 2 L-Methionine + 2 5'-Deoxyadenosine + 2 Oxidized [2Fe-2S] ferredoxin (R12423, EC 2.8.1.8). Catalysed by lipoyl synthase: LIAS.
3) From the substrate of step 1: Octanoyl-[acp] => [Glycine cleavage system H]-N6-octanoyl-L-lysine. Reaction R12428 (LIPT2), as in step 1 of reaction sequence 10.
4) [Glycine cleavage system H]-N6-octanoyl-L-lysine => Dihydrolipoylprotein. Reaction R12424 (LIAS), as in step 2 of reaction sequence 10.

[Further reactions]
* L-Glutamate => L-Glutamyl-tRNA(Glu). tRNA(Glu) + L-Glutamate + ATP <=> L-Glutamyl-tRNA(Glu) + Diphosphate + AMP (R05578, EC 6.1.1.17). Catalysed by glutamyl-tRNA synthetase: EARS2 (136135243), 136142301; bifunctional glutamyl/prolyl-tRNA synthetase: EPRS1 (136137592).
* Malonyl-[acp] methyl ester => 3-Ketoglutaryl-[acp] methyl ester. Malonyl-[acp] methyl ester + Malonyl-[acyl-carrier protein] <=> 3-Ketoglutaryl-[acp] methyl ester + CO2 + Acyl-carrier protein (R10115, EC 2.3.1.179). Catalysed by 3-oxoacyl-[acyl-carrier-protein] synthase II: OXSM (136122853).
* Glutaryl-[acp] methyl ester => 3-Ketopimeloyl-[acp] methyl ester. Glutaryl-[acp] methyl ester + Malonyl-[acyl-carrier protein] <=> 3-Ketopimeloyl-[acp] methyl ester + CO2 + Acyl-carrier protein (R10119, EC 2.3.1.179). Catalysed by 3-oxoacyl-[acyl-carrier-protein] synthase II: OXSM.
* Riboflavin => FMN. ATP + Riboflavin <=> ADP + FMN (R00549, EC 2.7.1.26). Catalysed by riboflavin kinase: RFK (136124662).
* FMN => FAD. ATP + FMN <=> Diphosphate + FAD (R00161, EC 2.7.7.2). Catalysed by FAD synthetase: FLAD1 (136128843).
* Cob(II)yrinate a,c diamide => Adenosyl cobyrinate a,c diamide. 2 ATP + 2 Cob(II)yrinate a,c diamide + [Reduced NADPH---hemoprotein reductase] <=> 2 Triphosphate + 2 Adenosyl cobyrinate a,c diamide + [Oxidized NADPH---hemoprotein reductase] (R12184, EC 2.5.1.17). Catalysed by cob(I)alamin adenosyltransferase: MMAB (136133135).
* D-Fructose 6-phosphate => D-Mannose 6-phosphate. D-Mannose 6-phosphate <=> D-Fructose 6-phosphate (R00772, EC 5.3.1.8). Catalysed by mannose-6-phosphate isomerase: MPI (136118148).
* D-Mannose 6-phosphate <=> D-Mannose 1-phosphate (R01818, EC 5.4.2.8). Catalysed by phosphomannomutase: PMM1 (136130566), PMM2 (136134948).
* D-Mannose 1-phosphate => GDP-mannose. GTP + D-Mannose 1-phosphate <=> Diphosphate + GDP-mannose (R00885, EC 2.7.7.13). Catalysed by mannose-1-phosphate guanylyltransferase: GMPPA (136125492), GMPPB (136129230).
* Dihydropteroate => Dihydrofolate. ATP + Dihydropteroate + L-Glutamate <=> ADP + Orthophosphate + Dihydrofolate (R02237, EC 6.3.2.17). Catalysed by folylpolyglutamate synthase: FPGS (136124397).
* Dihydrofolate <=> Tetrahydrofolate. Tetrahydrofolate + NAD+ <=> Dihydrofolate + NADH + H+ (R00936, EC 1.5.1.3). Catalysed by dihydrofolate reductase: DHFR (136120692), 136126818.
* Dihydrofolate <=> Tetrahydrofolate. Tetrahydrofolate + NADP+ <=> Dihydrofolate + NADPH + H+ (R00939, EC 1.5.1.3). Catalysed by dihydrofolate reductase: DHFR, 136126818.
* 2-Oxo-3-hydroxy-4-phosphobutanoate <=> O-Phospho-4-hydroxy-L-threonine. O-Phospho-4-hydroxy-L-threonine + 2-Oxoglutarate <=> 2-Oxo-3-hydroxy-4-phosphobutanoate + L-Glutamate (R05085, EC 2.6.1.52). Catalysed by phosphoserine aminotransferase: PSAT1 (136124435).
* Pyridoxine phosphate => Pyridoxal phosphate. Pyridoxine phosphate + Oxygen <=> Hydrogen peroxide + Pyridoxal phosphate (R00278, EC 1.4.3.5). Catalysed by pyridoxamine 5'-phosphate oxidase: PNPO (136138121).
* Thiamin monophosphate => Thiamine. Thiamin monophosphate + H2O <=> Thiamine + Orthophosphate (R02135, EC 3.1.3.1). Catalysed by alkaline phosphatase: ALPI (136125336), ALPL (136135442).
* Thiamine => Thiamin diphosphate. ATP + Thiamine <=> AMP + Thiamin diphosphate (R00619, EC 2.7.6.2). Catalysed by thiamine pyrophosphokinase: TPK1 (136127976).
* L-Valine <=> 3-Methyl-2-oxobutanoic acid. L-Valine + 2-Oxoglutarate <=> 3-Methyl-2-oxobutanoic acid + L-Glutamate (R01214, EC 2.6.1.42). Catalysed by branched-chain amino acid aminotransferase: BCAT1 (136131104), BCAT2 (136140645).
* 3-Aminopropanal => beta-Alanine. 3-Aminopropanal + NAD+ + H2O <=> beta-Alanine + NADH + H+ (R00904, EC 1.2.1.3). Catalysed by aldehyde dehydrogenase (NAD+): ALDH1B1 (136124283), ALDH2 (136132934), ALDH3A2 (136139248).
* 7,8-Dihydroneopterin 3'-triphosphate => 7,8-Dihydroneopterin. 7,8-Dihydroneopterin 3'-triphosphate + 3 H2O <=> 7,8-Dihydroneopterin + 3 Orthophosphate (R04620, EC 3.1.3.1). Catalysed by alkaline phosphatase: ALPI, ALPL.
* Phylloquinol => Vitamin K1 epoxide. Gla protein + Vitamin K1 epoxide + H2O <=> Gla protein precursor + Phylloquinol + CO2 + Oxygen (R05144, EC 4.1.1.90). Catalysed by vitamin K-dependent gamma-carboxylase: GGCX (136133484).
* Vitamin K1 epoxide => Phylloquinone. Phylloquinone + Oxidized dithiothreitol + H2O <=> Vitamin K1 epoxide + Dithiothreitol (R03511, EC 1.17.4.4). Catalysed by vitamin-K-epoxide reductase (warfarin-sensitive): VKORC1 (136135085), VKORC1L1 (136135195).
* Phylloquinone => Phylloquinol. Phylloquinone + NADH + H+ <=> Phylloquinol + NAD+ (R03816, EC 1.6.5.2). Catalysed by NAD(P)H dehydrogenase (quinone): NQO1 (136140319).
* Heme => Heme O. Heme + H2O + trans,trans-Farnesyl diphosphate <=> Heme O + Diphosphate (R07411, EC 2.5.1.141). Catalysed by heme o synthase: COX10 (136138782).
* Heme O => Heme A. Heme O + H2O + 2 Acceptor <=> Heme A + 2 Reduced acceptor (R07412, EC 1.17.99.9). Catalysed by heme a synthase: COX15 (136136139).
* GTP => 7,8-Dihydroneopterin 3'-triphosphate. GTP + H2O <=> 7,8-Dihydroneopterin 3'-triphosphate + Formate (R00424, EC 3.5.4.16). Catalysed by GTP cyclohydrolase IA: GCH1 (136118864).
* 7,8-Dihydroneopterin 3'-triphosphate => 6-Pyruvoyltetrahydropterin. 7,8-Dihydroneopterin 3'-triphosphate <=> 6-Pyruvoyltetrahydropterin + Triphosphate (R04286, EC 4.2.3.12). Catalysed by 6-pyruvoyltetrahydropterin/6-carboxytetrahydropterin synthase: PTS (136127202).
* 6-Pyruvoyltetrahydropterin => Tetrahydrobiopterin. Tetrahydrobiopterin + 2 NADP+ <=> 6-Pyruvoyltetrahydropterin + 2 NADPH + 2 H+ (R08208, EC 1.1.1.153). Catalysed by sepiapterin reductase: SPR (136133997).
* Menaquinol => 2,3-Epoxymenaquinone. 2,3-Epoxymenaquinone + Gla protein + H2O <=> Menaquinol + Gla protein precursor + CO2 + Oxygen (R09991, EC 4.1.1.90). Catalysed by vitamin K-dependent gamma-carboxylase: GGCX.
* 2,3-Epoxymenaquinone => Menaquinone. 2,3-Epoxymenaquinone + Dithiothreitol <=> Menaquinone + Oxidized dithiothreitol + H2O (R09992, EC 1.17.4.4). Catalysed by vitamin-K-epoxide reductase (warfarin-sensitive): VKORC1, VKORC1L1.
* Menaquinone => Menaquinol. Menaquinone + H+ + NADH <=> Menaquinol + NAD+ (R02964, EC 1.6.5.2). Catalysed by NAD(P)H dehydrogenase (quinone): NQO1.
* NAD+ => NADP+. ATP + NAD+ <=> ADP + NADP+ (R00104, EC 2.7.1.23). Catalysed by NAD+ kinase: NADK2 (136120910), NADK (136127793).
* Dihydrofolate <=> Folate. Dihydrofolate + NAD+ <=> Folate + NADH + H+ (R02235, EC 1.5.1.3). Catalysed by dihydrofolate reductase: DHFR, 136126818.
* Folate => Tetrahydrofolate. Tetrahydrofolate + 2 NAD+ <=> Folate + 2 NADH + 2 H+ (R00937, EC 1.5.1.3). Catalysed by dihydrofolate reductase: DHFR, 136126818.
* Tetrahydrofolate <=> THF-L-glutamate. ATP + Tetrahydrofolate + L-Glutamate <=> ADP + Orthophosphate + THF-L-glutamate (R00942, EC 6.3.2.17). Catalysed by folylpolyglutamate synthase: FPGS.
* Folate => Tetrahydrofolate. Tetrahydrofolate + 2 NADP+ <=> Folate + 2 NADPH + 2 H+ (R00940, EC 1.5.1.3). Catalysed by dihydrofolate reductase: DHFR, 136126818.
* Dihydrofolate <=> Folate. Dihydrofolate + NADP+ <=> Folate + NADPH + H+ (R02236, EC 1.5.1.3). Catalysed by dihydrofolate reductase: DHFR, 136126818.
* Enzyme N6-(dihydrolipoyl)lysine <=> Enzyme N6-(lipoyl)lysine. Enzyme N6-(dihydrolipoyl)lysine + NAD+ <=> Enzyme N6-(lipoyl)lysine + NADH + H+ (R07618, EC 1.8.1.4). Catalysed by dihydrolipoyl dehydrogenase: DLD (136128044).
* beta-Carotene => Retinal. beta-Carotene + Oxygen <=> 2 Retinal (R00032, EC 1.13.11.63). Catalysed by beta-carotene 15,15'-dioxygenase: BCO1 (136140336).
* Pyridoxal <=> Pyridoxal phosphate. Pyridoxal phosphate + H2O <=> Pyridoxal + Orthophosphate (R00173, EC 3.1.3.74). Catalysed by pyridoxal phosphatase: PDXP (136130615); pyridoxal phosphate phosphatase PHOSPHO2: PHOSPHO2 (136125970), 136125990.
* Pyridoxal <=> Pyridoxal phosphate. ATP + Pyridoxal <=> ADP + Pyridoxal phosphate (R00174, EC 2.7.1.35). Catalysed by pyridoxine kinase: PDXK (136122930).
* L-Methionine => S-Adenosyl-L-methionine. Orthophosphate + Diphosphate + S-Adenosyl-L-methionine <=> ATP + L-Methionine + H2O (R00177, EC 2.5.1.6). Catalysed by S-adenosylmethionine synthetase: MAT2B (136120502), MAT2A (136133491), MAT1A (136136251).
* Nicotinate => Nicotinate D-ribonucleotide. Nicotinate D-ribonucleotide + Diphosphate + ADP + Orthophosphate <=> Nicotinate + 5-Phospho-alpha-D-ribose 1-diphosphate + ATP + H2O + H+ (R01724, EC 6.3.4.21). Catalysed by nicotinate phosphoribosyltransferase: NAPRT (136137031).
* Cob(I)alamin => Cobamide coenzyme. ATP + Cob(I)alamin <=> Triphosphate + Cobamide coenzyme (R01492, EC 2.5.1.17). Catalysed by cob(I)alamin adenosyltransferase: MMAB.
* Pyridoxine <=> Pyridoxine phosphate. ATP + Pyridoxine <=> ADP + Pyridoxine phosphate (R01909, EC 2.7.1.35). Catalysed by pyridoxine kinase: PDXK.
* Pyridoxine <=> Pyridoxine phosphate. Pyridoxine + Orthophosphate <=> Pyridoxine phosphate + H2O (R01911, EC 3.1.3.74). Catalysed by pyridoxal phosphatase: PDXP; pyridoxal phosphate phosphatase PHOSPHO2: PHOSPHO2, 136125990.
* Retinol <=> Retinal. Retinol + NAD+ <=> Retinal + NADH + H+ (R02124, EC 1.1.1.105). Catalysed by 17beta-estradiol 17-dehydrogenase / all-trans-retinol dehydrogenase (NAD+) / 3alpha(17beta)-hydroxysteroid dehydrogenase (NAD+): 136130612; all-trans-retinol dehydrogenase (NAD+): 136136966.
* L-Cysteine => [Enzyme]-S-sulfanylcysteine. [Enzyme]-cysteine + L-Cysteine <=> [Enzyme]-S-sulfanylcysteine + L-Alanine (R07460, EC 2.8.1.7). Catalysed by cysteine desulfurase: NFS1 (136135743).
* Retinol <=> Retinal. Retinol + NADP+ <=> Retinal + NADPH + H+ (R08379, EC 1.1.1.300). Catalysed by short-chain dehydrogenase/reductase 3: DHRS3 (136121634); retinol dehydrogenase 12: RDH12 (136117882); retinol dehydrogenase 13: RDH13 (136141477).
* 7,8-Dihydrobiopterin => Tetrahydrobiopterin. Tetrahydrobiopterin + NADP+ <=> 7,8-Dihydrobiopterin + NADPH + H+ (R11765, EC 1.5.1.3). Catalysed by dihydrofolate reductase: DHFR, 136126818.
* THF-polyglutamate <=> THF-polyglutamate. ATP + THF-polyglutamate(n) + L-Glutamate <=> ADP + Orthophosphate + THF-polyglutamate(n+1) (R04241, EC 6.3.2.17). Catalysed by folylpolyglutamate synthase: FPGS.
* THF-polyglutamate => Tetrahydrofolate. THF-polyglutamate + (n-1) H2O <=> Tetrahydrofolate + (n-1) L-Glutamate (R04242, EC 3.4.19.9). Catalysed by gamma-glutamyl hydrolase: GGH (136137187).

This pathway is Biosynthesis of cofactors - Phocoena phocoena (harbor porpoise).
KEGG pathway pphc01240
Class: Pathway map

[Modules complete in this genome]
* Ubiquinone biosynthesis, eukaryotes, 4-hydroxybenzoate + polyprenyl-PP => ubiquinone (M00128)
* Ascorbate biosynthesis, animals, glucose-1P => ascorbate (M00129)
* Adenine ribonucleotide biosynthesis, IMP => ADP,ATP (M00049)
* Pyrimidine ribonucleotide biosynthesis, UMP => UDP/UTP,CDP/CTP (M00052)
* C1-unit interconversion, eukaryotes (M00141)
* Glutathione biosynthesis, glutamate => glutathione (M00118)
* Coenzyme A biosynthesis, pantothenate => CoA (M00120)
* Heme biosynthesis, animals and fungi, glycine => heme (M00868)
* Tetrahydrobiopterin biosynthesis, GTP => BH4 (M00842)
* Lipoic acid biosynthesis, eukaryotes, octanoyl-ACP => dihydrolipoyl-H (M00882)
* Lipoic acid biosynthesis, animals and bacteria, octanoyl-ACP => dihydrolipoyl-H => dihydrolipoyl-E2 (M00883)
* Molybdenum cofactor biosynthesis, GTP => molybdenum cofactor (M00880)
* NAD biosynthesis, tryptophan => quinolinate => NAD (M00912)
